One subsystem of Clostridium hathewayi DSM 13479 (cgj-tang/MAMBO_MCMC_run), a genome-scale metabolic model of Hungatella hathewayi DSM 13479: 15 reactions and 4 genes.
The model file names no subsystems; reactions are grouped by the subsystem or pathway that their identifiers have in BiGG, VMH, KEGG or MetaCyc, so a group may be only a fragment of its pathway.

1. Hydrolysis of L-alanyl-L-aspartate, EC 3.4.11.23
   L-alanyl-L-aspartate + Water <-> L-alanine + L-aspartate(1-)  (cytosol)
   Genes: g.26553.CDS.1449 [g103] or g.26553.CDS.2747 [g104] or g.26553.CDS.1890 [g105] or g.26553.CDS.1397 [g106]

2. Hydrolysis of L-alanyl-L-glutamine, EC 3.4.11.23
   L-alanyl-L-glutamine + Water <-> L-alanine + L-glutamine  (cytosol)
   Genes: g.26553.CDS.2747 [g104] or g.26553.CDS.1449 [g103] or g.26553.CDS.1890 [g105] or g.26553.CDS.1397 [g106]

3. Hydrolysis of L-alanyl-L-glutamate, EC 3.4.11.23
   L-alanyl-L-glutamate + Water <-> L-alanine + L-glutamate(1-)  (cytosol)
   Genes: g.26553.CDS.1449 [g103] or g.26553.CDS.2747 [g104] or g.26553.CDS.1397 [g106] or g.26553.CDS.1890 [g105]

4. Hydrolysis of L-alanylglycine, EC 3.4.11.23
   L-alanylglycine + Water <-> L-alanine + Glycine  (cytosol)
   Genes: g.26553.CDS.1449 [g103] or g.26553.CDS.2747 [g104] or g.26553.CDS.1890 [g105] or g.26553.CDS.1397 [g106]

5. Hydrolysis of L-alanyl-L-histidine, EC 3.4.11.23
   L-alanyl-L-histidine + Water <-> L-alanine + L-histidine  (cytosol)
   Genes: g.26553.CDS.2747 [g104] or g.26553.CDS.1449 [g103] or g.26553.CDS.1397 [g106] or g.26553.CDS.1890 [g105]

6. Hydrolysis of L-alanyl-L-leucine, EC 3.4.11.23
   L-alanyl-L-leucine + Water <-> L-alanine + L-leucine  (cytosol)
   Genes: g.26553.CDS.1449 [g103] or g.26553.CDS.2747 [g104] or g.26553.CDS.1397 [g106] or g.26553.CDS.1890 [g105]

7. Hydrolysis of L-alanyl-L-threonine, EC 3.4.11.23
   L-alanyl-L-threonine + Water <-> L-alanine + L-threonine  (cytosol)
   Genes: g.26553.CDS.1449 [g103] or g.26553.CDS.2747 [g104] or g.26553.CDS.1890 [g105] or g.26553.CDS.1397 [g106]

8. Hydrolysis of L-methionyl-L-alanine, EC 3.4.11.23
   Water + L-methionyl-L-alanine <-> L-alanine + L-methionine  (cytosol)
   Genes: g.26553.CDS.1449 [g103] or g.26553.CDS.2747 [g104] or g.26553.CDS.1890 [g105] or g.26553.CDS.1397 [g106]

9. Hydrolysis of Glycyl-L-methionine, EC 3.4.11.23
   Glycyl-L-methionine + Water <-> Glycine + L-methionine  (cytosol)
   Genes: g.26553.CDS.1449 [g103] or g.26553.CDS.2747 [g104] or g.26553.CDS.1890 [g105] or g.26553.CDS.1397 [g106]

10. Hydrolysis of Glycyl-L-asparagine, EC 3.4.11.23
   Glycyl-L-asparagine + Water <-> L-asparagine + Glycine  (cytosol)
   Genes: g.26553.CDS.2747 [g104] or g.26553.CDS.1449 [g103] or g.26553.CDS.1397 [g106] or g.26553.CDS.1890 [g105]

11. Hydrolysis of Glycyl-L-aspartate, EC 3.4.11.23
   Glycyl-L-aspartate + Water <-> L-aspartate(1-) + Glycine  (cytosol)
   Genes: g.26553.CDS.2747 [g104] or g.26553.CDS.1449 [g103] or g.26553.CDS.1397 [g106] or g.26553.CDS.1890 [g105]

12. Hydrolysis of Glycyl-L-glutamine, EC 3.4.11.23
   Glycyl-L-glutamine + Water <-> L-glutamine + Glycine  (cytosol)
   Genes: g.26553.CDS.2747 [g104] or g.26553.CDS.1449 [g103] or g.26553.CDS.1890 [g105] or g.26553.CDS.1397 [g106]

13. Hydrolysis of Glycyl-L-glutamate, EC 3.4.11.23
   Glycyl-L-glutamate + Water <-> L-glutamate(1-) + Glycine  (cytosol)
   Genes: g.26553.CDS.2747 [g104] or g.26553.CDS.1449 [g103] or g.26553.CDS.1890 [g105] or g.26553.CDS.1397 [g106]

14. Hydrolysis of Glycyl-L-tyrosine, EC 3.4.11.23
   Glycyl-L-tyrosine + Water <-> Glycine + L-tyrosine  (cytosol)
   Genes: g.26553.CDS.2747 [g104] or g.26553.CDS.1449 [g103] or g.26553.CDS.1397 [g106] or g.26553.CDS.1890 [g105]

15. Gly-Cys aminopeptidase
   Gly-Cys + Water -> L-cysteine + Glycine  (cytosol)
   Genes: g.26553.CDS.1449 [g103] or g.26553.CDS.2747 [g104] or g.26553.CDS.1890 [g105] or g.26553.CDS.1397 [g106]

Subsystem: Peptide metabolism